One subsystem of bsubtilis (hollowjellyfish0405/GEM-Analysis-gapseq-AlphaGEM-Zebrafish), a genome-scale metabolic model of an organism or community that the file does not name: 10 reactions and 10 genes.

reaction | equation | compartment | EC | gene rule | PMID
glutamate racemase | L-Glutamate <-> D-Glutamate | cytosol | 5.1.1.3 | sp_O05412_O05412 or sp_P94556_P94556 | -
UDP-N-acetylmuramoyl-L-alanine:D-glutamate ligase(ADP-forming) | ATP + D-Glutamate + UDP-N-acetylmuramoyl-L-alanine -> Phosphate + H+ + ADP + UDP-N-acetylmuramoyl-L-alanyl-D-glutamate | cytosol | 6.3.2.9 | sp_Q03522_Q03522 | -
UDP-N-acetylmuramoyl-L-alanyl-D-glutamate:(L)-meso-2,6-diaminoheptanedioate gamma-ligase (ADP-forming) | ATP + meso-2,6-Diaminopimelate + UDP-N-acetylmuramoyl-L-alanyl-D-glutamate -> Phosphate + H+ + ADP + UDP-N-acetylmuramoyl-L-alanyl-D-gamma-glutamyl-meso-2-6-diaminopimelate | cytosol | 6.3.2.13 | sp_Q03523_Q03523 | -
UDP-N-acetylmuramoyl-L-alanyl-D-glutamyl-meso-2,6-diaminoheptanedioate:D-alanyl-D-alanine ligase(ADP-forming) | ATP + Ala-Ala + UDP-N-acetylmuramoyl-L-alanyl-D-gamma-glutamyl-meso-2-6-diaminopimelate -> Phosphate + H+ + ADP + UDP-N-acetylmuramoyl-L-alanyl-D-glutamyl-6-carboxy-L-lysyl-D-alanyl- D-alanine | cytosol | 6.3.2.10 | sp_P96613_P96613 | -
Phosphoenolpyruvate:UDP-N-acetyl-D-glucosamine 1-carboxyvinyl-transferase | Phosphoenolpyruvate + UDP-N-acetylglucosamine -> Phosphate + UDP-N-acetylglucosamine enolpyruvate | cytosol | 2.5.1.7 | sp_P19670_P19670 or sp_P70965_P70965 | -
UDP-N-acetylmuramate:NADP+ oxidoreductase | H+ + NADH + UDP-N-acetylglucosamine enolpyruvate -> NAD + UDP-MurNAc | cytosol | 1.3.1.98, 1.1.1.158 | sp_P18579_P18579 | -
UDP-N-acetylmuramate:L-alanine ligase (ADP-forming) | ATP + L-Alanine + UDP-MurNAc -> Phosphate + H+ + ADP + UDP-N-acetylmuramoyl-L-alanine | cytosol | 6.3.2.8 | sp_P40778_P40778 | -
UDP-N-acetylmuramate:NADP+ oxidoreductase | H+ + NADPH + UDP-N-acetylglucosamine enolpyruvate -> NADP + UDP-MurNAc | cytosol | 1.3.1.98, 1.1.1.158 | sp_P18579_P18579 | -
D-AlanineD-Alanine ligase (ADP-forming) | ATP + 2 D-Alanine -> Phosphate + H+ + ADP + Ala-Ala | cytosol | 6.3.2.4 | sp_P96612_P96612 | -
UDP-N-acetylmuramoyl-L-alanyl-D-glutamyl-L-lysine:alanyl-D-alanine ligase (ADP-forming) | ATP + Ala-Ala + UDP-N-acetylmuramoyl-L-alanyl-D-glutamyl-L-lysine -> Phosphate + H+ + ADP + UDP-N-acetylmuramoyl-L-alanyl-D-glutamyl-L-lysyl-D-alanyl-D-alanine | cytosol | 6.3.2.10 | sp_P96613_P96613 | -

Genes: sp_O05412_O05412, sp_P94556_P94556, sp_P19670_P19670, sp_P70965_P70965, sp_P96612_P96612, sp_Q03522_Q03522, sp_Q03523_Q03523, sp_P18579_P18579, sp_P40778_P40778, sp_P96613_P96613

Subsystem: UDP-N-acetylmuramoyl-pentapeptide biosynthesis I (meso-diaminopimelate containing)